Pathway: Nucleotide excision repair - Corynebacterium diphtheriae BH8
KEGG pathway cdb03420
Organism: Corynebacterium diphtheriae BH8 (Prokaryotes > Bacteria > Actinomycetota > Corynebacterium)
Genes are placed on KEGG's reference pathway by orthology. The organism may not use every step.
Class: Genetic Information Processing > Replication and repair

[Genes]
- mfd (CDBH8_0863): transcription-repair coupling factor [K03723; EC 5.6.2.4]
- uvrA (CDBH8_1141): excinuclease ABC subunit A [K03701]
- uvrB (CDBH8_1136): excinuclease ABC subunit B [K03702]
- uvrC (CDBH8_1291): excinuclease ABC subunit C [K03703]
- CDBH8_0682: DNA helicase II / ATP-dependent DNA helicase PcrA [K03657; EC 5.6.2.4]
- uvrD (CDBH8_0685): putative DNA helicase II [K03657; EC 5.6.2.4]
- pcrA (CDBH8_0792): putative ATP-dependent DNA helicase II [K03657; EC 5.6.2.4]
- CDBH8_1128: DNA polymerase I [K02335; EC 2.7.7.7]
- lig (CDBH8_1055): DNA ligase [K01972; EC 6.5.1.2]
- CDBH8_0749: putative ATP-dependent DNA helicase [K10843; EC 5.6.2.4]
